One subsystem of Path2Models BMID000000141702, a genome-scale metabolic model of Neisseria gonorrhoeae (strain ATCC 700825 / FA 1090): 3 reactions and 7 genes.
The model assigns no subsystems; reactions are grouped by the KEGG pathway of their KEGG reaction, so a group may be only a fragment of its pathway. Arrows are two-way because the pipeline did not curate directions.

1. Palmitate:CoA ligase (AMP-forming), EC 6.2.1.12, 6.2.1.3
   diphosphate(3-) + AMP + palmitoyl-CoA ⇌ palmitate + CoA + ATP  (intracellular)
   Genes: NGO0530 or NGO1213
   KEGG R01280

2. primary_alcohol:NAD+ oxidoreductase, EC 1.1.1.1, 1.1.1.71
   H(+) + NADH(2-) + aldehyde ⇌ NAD(+) + a primary alcohol  (intracellular)
   Genes: NGO0711 or NGO1442 or MetaCyc_GI2G_671_MONOMER or MetaCyc_GI2G_1349_MONOMER
   KEGG R00623, R07326

3. Aldehyde:NAD+ oxidoreductase, EC 1.2.1.3, 1.2.1.5
   H2O + aldehyde + NAD(+) ⇌ 2 H(+) + NADH(2-) + fatty acid anion  (intracellular)
   Genes: MetaCyc_GI2G_632_MONOMER
   KEGG R00538, R00631

Subsystem: Fatty acid degradation